Pyrimidine catabolism in Escherichia coli FRIK1985
Subsystem of AGORA2 Escherichia coli FRIK1985, a genome-scale metabolic model of Escherichia coli FRIK1985, version 2.01. It holds 16 reactions and 18 genes.

1. ATP:2-deoxy-5-hydroxymethylcytidine-5-diphosphate phosphotransferase
   2-Deoxy-5-hydroxymethylcytidine-5-diphosphate + ATP ⇌ 2-Deoxy-5-hydroxymethylcytidine-5-triphosphate + ADP  (cytosol)
   Genes: WP_000963837.1

2. Cytosine Deaminase, EC 3.5.4.1
   cytosine + H2O + H+ → Ammonium + uracil  (cytosol)
   Genes: ECFRIK1985_RS03290 or WP_001301830.1

3. Pyrimidine-Nucleoside Phosphorylase (Uracil), EC 2.4.2.2, 2.4.2.3
   phosphate + Uridine ⇌ alpha-D-Ribose 1-phosphate + uracil  (cytosol)
   Genes: WP_000045180.1 or ECFRIK1985_RS26885

4. dCTP aminohydrolase (dUMP-forming)
   dCTP + 2 H2O → dUMP + Ammonium + Diphosphate  (cytosol)
   Genes: ECFRIK1985_RS17575 or WP_000553550.1

5. 5-Nucleotidase (dUMP), EC 3.1.3.5, 3.1.3.89
   dUMP + H2O → Deoxyuridine + phosphate  (cytosol)
   Genes: ECFRIK1985_RS04035 or ECFRIK1985_RS20655

6. Dihydropyrimidinase (5, 6-Dihydrouracil), EC 3.5.2.2
   5,6-dihydrouracil + H2O → N-carbamoyl-beta-alaninate + H+  (cytosol)
   Genes: ECFRIK1985_RS28700

7. Dihydropyrimidinase (Dihydrothymine), EC 3.5.2.2
   5,6-dihydrothymine + H2O → 3-Ureidoisobutyrate + H+  (cytosol)
   Genes: ECFRIK1985_RS28700

8. DUTP Diphosphatase, EC 3.6.1.-, 3.6.1.23, 3.6.1.9
   dUTP + H2O → dUMP + H+ + Diphosphate  (cytosol)
   Genes: (ECFRIK1985_RS25550 or WP_000976070.1) or (WP_001301859.1 or ECFRIK1985_RS22470 or WP_001281927.1)

9. 5-Methylcytosine aminohydrolase, EC 3.5.4.1
   5-Methylcytosine + H2O + H+ → Ammonium + Thymine  (cytosol)
   Genes: ECFRIK1985_RS03290 or WP_001301830.1

10. Thymidine Phosphorylase, EC 2.4.2.2, 2.4.2.4
   phosphate + Thymidine ⇌ 2-Deoxy-D-ribose 1-phosphate + Thymine  (cytosol)
   Genes: ECFRIK1985_RS29835 or WP_000477811.1

11. 5-Nucleotidase (UMP), EC 3.1.3.5
   H2O + UMP → phosphate + Uridine  (cytosol)
   Genes: ECFRIK1985_RS04035

12. 5-Nucleotidase (dCMP), EC 3.1.3.5, 3.1.3.89
   dCMP + H2O → Deoxycytidine + phosphate  (cytosol)
   Genes: ECFRIK1985_RS04035

13. Deoxycytidine Deaminase, EC 3.5.4.5
   Deoxycytidine + H2O + H+ → Deoxyuridine + Ammonium  (cytosol)
   Genes: (WP_000553550.1 or ECFRIK1985_RS17575) or ECFRIK1985_RS04315

14. 5-Nucleotidase (CMP), EC 3.1.3.5, 3.1.3.91
   CMP + H2O → Cytidine + phosphate  (cytosol)
   Genes: ECFRIK1985_RS04035

15. Cytidine Deaminase, EC 3.5.4.5
   Cytidine + H2O + H+ → Ammonium + Uridine  (cytosol)
   Genes: (ECFRIK1985_RS17575 or WP_000553550.1) or ECFRIK1985_RS04315

16. 5-Nucleotidase (dTMP), EC 3.1.3.35, 3.1.3.5, 3.1.3.89
   dTMP + H2O → phosphate + Thymidine  (cytosol)
   Genes: ECFRIK1985_RS04035